One subsystem of ER (cumbof/muODE), a genome-scale metabolic model of an organism or community that the file does not name: 12 reactions and 3 genes.

1. methionine aminotransferase, EC 2.6.1.1, 2.6.1.57, 2.6.1.5, 2.6.1.27
   L-Tyrosine + 4-methylthio 2-oxobutyrate <=> L-Methionine + p-hydroxyphenylpyruvate  (cytosol)
   Genes: CP001107_1_2262 or CP001107_1_2662 or CP001107_1_481

2. 2-keto-4-methylthiobutyrate transamination, EC 2.6.1.1, 2.6.1.57, 2.6.1.27
   L-Glutamate + 4-methylthio 2-oxobutyrate <=> 2-Oxoglutarate + L-Methionine  (cytosol)
   Genes: CP001107_1_2262 or CP001107_1_2662 or CP001107_1_481

3. L-Aspartate:2-oxoglutarate aminotransferase, EC 2.6.1.1, 2.6.1.57, 2.6.1.27
   2-Oxoglutarate + L-Aspartate <=> L-Glutamate + Oxaloacetate  (cytosol)
   Genes: CP001107_1_2262 or CP001107_1_2662 or CP001107_1_481

4. L-Tryptophan:2-oxoglutarate aminotransferase, EC 2.6.1.1, 2.6.1.57, 2.6.1.27
   2-Oxoglutarate + L-Tryptophan <=> L-Glutamate + Indolepyruvate  (cytosol)
   Genes: CP001107_1_2262 or CP001107_1_2662 or CP001107_1_481

5. L-Phenylalanine:2-oxoglutarate aminotransferase, EC 2.6.1.1, 2.6.1.57, 2.6.1.27
   2-Oxoglutarate + L-Phenylalanine <=> L-Glutamate + Phenylpyruvate  (cytosol)
   Genes: CP001107_1_2262 or CP001107_1_2662 or CP001107_1_481

6. L-Tyrosine:2-oxoglutarate aminotransferase, EC 2.6.1.1, 2.6.1.57, 2.6.1.27
   2-Oxoglutarate + L-Tyrosine <=> L-Glutamate + p-hydroxyphenylpyruvate  (cytosol)
   Genes: CP001107_1_2262 or CP001107_1_2662 or CP001107_1_481

7. L-Cysteine:2-oxoglutarate aminotransferase, EC 2.6.1.1, 2.6.1.57, 2.6.1.27
   2-Oxoglutarate + L-Cysteine <=> L-Glutamate + Mercaptopyruvate  (cytosol)
   Genes: CP001107_1_2262 or CP001107_1_2662 or CP001107_1_481

8. L-Cysteate:2-oxoglutarate aminotransferase, EC 2.6.1.1, 2.6.1.57, 2.6.1.27
   2-Oxoglutarate + L-Cysteate <=> L-Glutamate + 3-Sulfopyruvate  (cytosol)
   Genes: CP001107_1_2262 or CP001107_1_2662 or CP001107_1_481

9. 3-Sulfino-L-alanine:2-oxoglutarate aminotransferase, EC 2.6.1.1, 2.6.1.57, 2.6.1.27
   2-Oxoglutarate + 3-Sulfinoalanine <=> L-Glutamate + 3-Sulfinopyruvate  (cytosol)
   Genes: CP001107_1_2262 or CP001107_1_2662 or CP001107_1_481

10. 5-Hydroxy-L-tryptophan:2-oxoglutarate aminotransferase, EC 2.6.1.1, 2.6.1.57, 2.6.1.27
   2-Oxoglutarate + 5-Hydroxy-L-tryptophan <=> L-Glutamate + 5-Hydroxyindolepyruvate  (cytosol)
   Genes: CP001107_1_2262 or CP001107_1_2662 or CP001107_1_481

11. L-erythro-4-Hydroxyglutamate:2-oxoglutarate aminotransferase, EC 2.6.1.1, 2.6.1.57, 2.6.1.27
   2-Oxoglutarate + (2S,4R)-2-amino-4-hydroxypentanedioate <=> L-Glutamate + (2R)-2-hydroxy-4-oxopentanedioate  (cytosol)
   Genes: CP001107_1_2262 or CP001107_1_2662 or CP001107_1_481

12. L-arogenate:2-oxoglutarate aminotransferase, EC 2.6.1.1, 2.6.1.57, 2.6.1.27
   Oxaloacetate + Pretyrosine <=> L-Aspartate + Prephenate  (cytosol)
   Genes: CP001107_1_2262 or CP001107_1_2662 or CP001107_1_481

Genes: CP001107_1_2262, CP001107_1_2662, CP001107_1_481

Subsystem: L-tyrosine degradation IV (to 4-methylphenol)